TBE6-bin-01 (celawson87/reverseEcology): Naphthalene degradation
Organism: an organism or community that the file does not name
7 reactions and 3 genes.
The model file names no subsystems; reactions are grouped by the subsystem or pathway that their identifiers have in BiGG, VMH, KEGG or MetaCyc, so a group may be only a fragment of its pathway.

1. rxn04723, EC 1.2.1.-
   H2O + NAD + 3-Methylsalicylaldehyde <=> NADH + 2 H+ + 3-Methylsalicylate  (cytosol)
   Genes: TBE6-bin-01_CDS_2374

2. 2 naphthylmethanol NAD oxidoreductase, EC 1.1.1.1
   NAD + (2-Naphthyl)methanol <=> NADH + H+ + 2-Naphthaldehyde  (cytosol)
   Genes: TBE6-bin-01_CDS_2433 or TBE6-bin-01_CDS_1333

3. rxn04737, EC 1.2.1.-
   H2O + NAD + 2-Naphthaldehyde <=> NADH + 2 H+ + 2-Naphthoic acid  (cytosol)
   Genes: TBE6-bin-01_CDS_2374

4. salicylaldehyde:NAD+ oxidoreductase, EC 1.2.1.-, 1.2.1.65
   H2O + NAD + Salicylaldehyde <=> NADH + 2 H+ + SALC  (cytosol)
   Genes: TBE6-bin-01_CDS_2374

5. 1 hydroxymethylnaphthalene NAD oxidoreductase, EC 1.1.1.1
   NAD + 1-Naphthalenemethanol <=> NADH + H+ + 1-Naphthaldehyde  (cytosol)
   Genes: TBE6-bin-01_CDS_2433 or TBE6-bin-01_CDS_1333

6. rxn04727, EC 1.2.1.-
   H2O + NAD + 1-Naphthaldehyde <=> NADH + 2 H+ + 1-Naphthoic acid  (cytosol)
   Genes: TBE6-bin-01_CDS_2374

7. rxn04744, EC 1.2.1.-
   H2O + NAD + 4-Hydroxymethylsalicylaldehyde <=> NADH + 2 H+ + 4-Hydroxymethylsalicylate  (cytosol)
   Genes: TBE6-bin-01_CDS_2374

Genes: TBE6-bin-01_CDS_2374, TBE6-bin-01_CDS_2433, TBE6-bin-01_CDS_1333